AGORA2 Salmonella enterica subsp enterica serovar Agona str SL483: Ascorbate and aldarate metabolism
Organism: Salmonella enterica subsp enterica serovar Agona str SL483
9 reactions and 16 genes.

- 2-Dehydro-3-deoxy-L-pentonate -> 2,5-Dioxopentanoate + H2O in the cytosol. 2-Dehydro-3-deoxy-L-arabinonate hydro-lyase (EC 4.2.1.43), encoded by WP_000048160.1 or SEAG_RS10805.
- L-ascorbate-6-phosphate + H2O -> 3-keto-L-gulonate-6-phosphate + H+ in the cytosol. L-ascorbate 6-phosphate lactonase (EC 3.1.1.-), encoded by SEAG_RS22235.
- D-Galactarate -> 5-Dehydro-4-deoxy-D-glucarate + H2O in the cytosol. galactarate dehydratase (EC 4.2.1.42), encoded by (WP_000739136.1 or SEAG_RS16450) or (WP_000822143.1 or SEAG_RS10745 or SEAG_RS19830 or WP_000697849.1).
- 5-Dehydro-4-deoxy-D-glucarate + H+ -> 2,5-Dioxopentanoate + CO2 + H2O in the cytosol. 5-Dehydro-4-deoxy-D-glucarate hydro-lyase (decarboxylating), irreversible, encoded by WP_000565903.1.
- 5-Dehydro-4-deoxy-D-glucarate -> 2-Hydroxy-3-oxopropanoate + Pyruvate in the cytosol. 5-dehydro-4-deoxyglucarate aldolase (EC 4.1.2.20), encoded by SEAG_RS16445.
- 2-Hydroxy-3-oxopropanoate + Pyruvate <-> 2-Dehydro-3-deoxy-D-glucarate in the cytosol. 2-dehydro-3-deoxyglucarate aldolase (EC 4.1.2.20), encoded by SEAG_RS16445.
- D-glucarate(2-) -> 5-Dehydro-4-deoxy-D-glucarate + H2O in the cytosol. glucarate dehydratase (EC 4.2.1.40), encoded by (SEAG_RS14915 or WP_071591117.1 or WP_000107112.1) or WP_000282953.1.
- D-glucarate(2-) -> 2-Dehydro-3-deoxy-D-glucarate + H2O in the cytosol. D-glucarate hydro-lyase (EC 4.2.1.40), encoded by (WP_000107112.1 or WP_071591117.1 or SEAG_RS14915) or WP_000282953.1.
- L-gulono-1,4-lactone + H2O <-> L-gulonate + H+ in the cytosol. L-Gulono-1,4-lactone lactonohydrolase, encoded by WP_000560527.1.